One subsystem of Pichia pastoris (Schwebus/DTU_Biobuilders_2021), a genome-scale metabolic model of Komagataella pastoris: 28 reactions and 38 genes.

1. UDPglucose:sterol 3-O-beta-D-glucosyltransferase
   UDP-glucose_C15H24N2O17P2 + Sterol_C17H28O <=> UDP_C9H14N2O12P2 + Sterol 3-beta-D-glucoside_C23H38O6  (cytosol)
   Genes: PAS_chr4_0167

2. protein N6-(dihydrolipoyl)lysine:NAD+ oxidoreductase
   Enzyme N6-(dihydrolipoyl)lysine_C8H16NOS2R + NAD+_C21H28N7O14P2 <=> H+_H + Enzyme N6-(lipoyl)lysine_C8H14NOS2R + NADH_C21H29N7O14P2  (mitochondrion)
   Genes: PAS_chr2-2_0048

3. Electron-transferring-flavoprotein:ubiquinone oxidoreductase
   Ubiquinone_C14H18O4(C5H8)n + Reduced electron-transferring flavoprotein <=> Ubiquinol_C14H20O4(C5H8)n + Electron-transferring flavoprotein  (mitochondrion)
   Genes: PAS_chr1-4_0058

4. S-Adenosyl-L-methionine:tRNA guanine N2-methyltransferase
   S-Adenosyl-L-methionine_C15H22N6O5S + tRNA guanine_C10H14N5O8P(C5H8O6PR)n(C5H8O6PR)n <=> S-Adenosyl-L-homocysteine_C14H20N6O5S + tRNA containing N2-methylguanine_C11H16N5O8P(C5H8O6PR)n(C5H8O6PR)n  (mitochondrion)
   Genes: PAS_chr2-1_0090

5. S-Adenosyl-L-methionine:tRNA guanine N2-methyltransferase
   S-Adenosyl-L-methionine_C15H22N6O5S + tRNA guanine_C10H14N5O8P(C5H8O6PR)n(C5H8O6PR)n <=> S-Adenosyl-L-homocysteine_C14H20N6O5S + tRNA containing N2-methylguanine_C11H16N5O8P(C5H8O6PR)n(C5H8O6PR)n  (cytosol)
   Genes: PAS_chr2-1_0090

6. S-Adenosyl-L-methionine:2-(3-carboxy-3-aminopropyl)-L-histidine methyltransferase
   S-Adenosyl-L-methionine_C15H22N6O5S + Peptide 2-(3-carboxy-3-aminopropyl)-L-histidine_C11H15N5O4R2 <=> S-Adenosyl-L-homocysteine_C14H20N6O5S + Peptide 2-[3-carboxy-3-(methylammonio)propyl]-L-histidine_C12H17N5O4R2  (cytosol)
   Genes: PAS_chr2-1_0577

7. Tetradecanoyl-CoA:glycylpeptide N-tetradecanoyltransferase
   Tetradecanoyl-CoA_C35H62N7O17P3S + Glycylpeptide_C2H5NO2(C2H2NOR)n <=> CoA_C21H36N7O16P3S + N-Tetradecanoylglycylpeptide_C16H31NO3(C2H2NOR)n  (cytosol)
   Genes: PAS_chr3_1025

8. acetyl-CoA:acetoacetyl-CoA C-acetyltransferase
   CoA_C21H36N7O16P3S + (S)-3-Hydroxy-3-methylglutaryl-CoA_C27H44N7O20P3S <=> H2O_H2O + Acetyl-CoA_C23H38N7O17P3S + Acetoacetyl-CoA_C25H40N7O18P3S  (cytosol)
   Genes: PAS_chr2-1_0191

9. methylamine:oxygen oxidoreductase (deaminating) (copper-containing)
   H2O_H2O + Oxygen_O2 + Methylamine_CH5N => H2O2_H2O2 + NH3_NH3 + Formaldehyde_CH2O  (cytosol)
   Genes: PAS_chr2-1_0307 or PAS_chr4_0621 or PAS_chr1-4_0441

10. 4-Nitrophenyl phosphate phosphohydrolase
   H2O_H2O + 4-Nitrophenyl phosphate_C6H6NO6P => Orthophosphate_H3PO4 + 4-Nitrophenol_C6H5NO3  (cytosol)
   Genes: PAS_chr2-2_0034

11. 4a-hydroxytetrahydrobiopterin hydro-lyase
   4a-Hydroxytetrahydrobiopterin_C9H15N5O4 <=> H2O_H2O + Dihydrobiopterin_C9H13N5O3  (cytosol)
   Genes: PAS_chr1-4_0110

12. primary-amine oxidase
   H2O_H2O + Oxygen_O2 + Cadaverine_C5H14N2 => H2O2_H2O2 + NH3_NH3 + 5-Aminopentanal_C5H11NO  (cytosol)
   Genes: PAS_chr2-1_0307 or PAS_chr4_0621 or PAS_chr1-4_0441

13. hypotaurine:NAD+ oxidoreductase
   H2O_H2O + NAD+_C21H28N7O14P2 + Hypotaurine_C2H7NO2S => NADH_C21H29N7O14P2 + H+_H + Taurine_C2H7NO3S  (cytosol)

14. Taurine, 2-oxoglutarate:O2 oxidoreductase (sulfite-forming)
   2-Oxoglutarate_C5H6O5 + Oxygen_O2 + Taurine_C2H7NO3S => CO2_CO2 + Succinate_C4H6O4 + Sulfite_H2SO3 + Aminoacetaldehyde_C2H5NO  (cytosol)
   Genes: PAS_chr2-1_0014 or PAS_chr2-1_0198 or PAS_c034_0014

15. 3-Oxo-5alpha-steroid:(acceptor) delta4-oxidoreductase
   NAD+_C21H28N7O14P2 + 3-Oxo-5alpha-steroid_C19H30O <=> NADH_C21H29N7O14P2 + 3-Oxo-delta4-steroid_C19H28O + Reduced acceptor  (cytosol)
   Genes: PAS_chr1-4_0673

16. nitric oxide, NAD(P)H2:oxygen oxidoreductase
   NADH_C21H29N7O14P2 + H+_H + 2 Oxygen_O2 + 2 Nitric oxide_NO <=> NAD+_C21H28N7O14P2 + 2 Nitrate_HNO3  (cytosol)
   Genes: PAS_chr1-4_0188

17. 1-Palmitoylglycerol-3-phosphate:NADP+ oxidoreductase
   H+_H + NADPH_C21H30N7O17P3 + Palmitoylglycerone phosphate_C19H37O7P => NADP+_C21H29N7O17P3 + 1-Palmitoylglycerol 3-phosphate_C19H39O7P  (cytosol)
   Genes: PAS_chr2-2_0063

18. Ferredoxin:NADP+ oxidoreductase
   H+_H + NADP+_C21H29N7O17P3 + 2 Reduced ferredoxin <=> NADPH_C21H30N7O17P3 + 2 Oxidized ferredoxin  (cytosol)
   Genes: PAS_chr3_0058

19. NADPH2:quinone oxidoreductase
   H+_H + NADPH_C21H30N7O17P3 + 2 Quinone_C6H4O2 <=> NADP+_C21H29N7O17P3 + 2 Semiquinone  (cytosol)
   Genes: PAS_chr1-4_0559

20. squalene synthase
   H+_H + NADPH_C21H30N7O17P3 + 2 trans,trans-Farnesyl diphosphate_C15H28O7P2 <=> 2 Diphosphate_P2H4O7 + NADP+_C21H29N7O17P3 + Squalene_C30H50  (cytosol)
   Genes: PAS_chr3_0317

21. L-glutamate:ferredoxin oxidoreductase (transaminating)
   2 H+_H + 2-Oxoglutarate_C5H6O5 + L-Glutamine_C5H10N2O3 + 2 Reduced ferredoxin => 2 L-Glutamate_C5H9NO4 + 2 Oxidized ferredoxin  (cytosol)
   Genes: PAS_chr3_1024

22. dolichyl-phosphate-mannose-protein mannosyltransferase
   Dolichyl phosphate D-mannose_C26H47O9P(C5H8)n + Protein serine_C4H6N2O3R2 <=> Dolichyl phosphate_C20H37O4P(C5H8)n + G13027  (ER)
   Genes: PAS_chr2-1_0256 or PAS_chr2-1_0212 or PAS_chr4_0777 or PAS_chr1-1_0286

23. delta2-isopentenyl-diphosphate:tRNA isopentenyltransferase
   Dimethylallyl diphosphate_C5H12O7P2 + tRNA_C10H17O10PR2(C5H8O6PR)n => Diphosphate_P2H4O7 + tRNA containing 6-isopentenyladenosine_C15H22N5O7P(C5H8O6PR)n(C5H8O6PR)n  (cytosol)
   Genes: PAS_chr1-3_0185

24. Transferases
   Phosphatidylethanolamine_C7H12NO8PR2 + G00140 <=> Diacylglycerol_C5H6O5R2 + G00141  (ER)
   Genes: PAS_chr1-4_0381

25. ATP:[isocitrate dehydrogenase (NADP+)] phosphotransferase
   ATP_C10H16N5O13P3 + [Isocitrate dehydrogenase (NADP+)]_C4H6N2O3R2 <=> ADP_C10H15N5O10P2 + [Isocitrate dehydrogenase (NADP+)] phosphate_C4H7N2O6PR2  (cytosol)
   Genes: PAS_chr3_0349

26. tRNA-uridine uracilmutase
   tRNA uridine_C9H13N2O9P(C5H8O6PR)n(C5H8O6PR)n <=> tRNA pseudouridine_C9H13N2O9P(C5H8O6PR)n(C5H8O6PR)n  (cytosol)
   Genes: PAS_chr1-4_0212 or PAS_chr1-3_0271 or PAS_chr2-1_0067 or PAS_chr2-2_0149 or PAS_chr3_1088

27. tRNA-uridine uracilmutase
   tRNA uridine_C9H13N2O9P(C5H8O6PR)n(C5H8O6PR)n <=> tRNA pseudouridine_C9H13N2O9P(C5H8O6PR)n(C5H8O6PR)n  (mitochondrion)
   Genes: PAS_chr2-1_0777 or PAS_chr4_0178

28. 3-Sulfino-L-alanine carboxy-lyase
   3-Sulfino-L-alanine_C3H7NO4S => CO2_CO2 + Hypotaurine_C2H7NO2S  (cytosol)
   Genes: PAS_chr3_0965 or PAS_chr2-1_0343

Genes: PAS_chr2-1_0014, PAS_chr2-1_0198, PAS_c034_0014, PAS_chr2-1_0191, PAS_chr1-4_0673, PAS_chr4_0167, PAS_chr2-2_0048, PAS_chr2-2_0063, PAS_chr3_0058, PAS_chr2-1_0307, PAS_chr4_0621, PAS_chr1-4_0441, PAS_chr1-4_0058, PAS_chr1-4_0559, PAS_chr2-1_0090, PAS_chr2-1_0577, PAS_chr3_1025, PAS_chr2-1_0256, PAS_chr2-1_0212, PAS_chr4_0777, PAS_chr1-1_0286, PAS_chr3_0317, PAS_chr1-3_0185, PAS_chr1-4_0381, PAS_chr3_0349, PAS_chr2-2_0034, PAS_chr1-4_0110, PAS_chr1-4_0212, PAS_chr1-3_0271, PAS_chr2-1_0067, PAS_chr2-2_0149, PAS_chr3_1088, PAS_chr2-1_0777, PAS_chr4_0178, PAS_chr3_0965, PAS_chr2-1_0343, PAS_chr1-4_0188, PAS_chr3_1024

Subsystem: Metabolic pathways